R_torques (behzadk/ParaGEM): Methylglyoxal Metabolism
Organism: an organism or community that the file does not name
3 reactions and 5 genes.
The model file names no subsystems; reactions are grouped by the subsystem or pathway that their identifiers have in BiGG, VMH, KEGG or MetaCyc, so a group may be only a fragment of its pathway.

1. Methylglyoxal synthase, EC 4.2.3.3
   Dihydroxyacetone phosphate → Methylglyoxal + Phosphate  (cytosol)
   Genes: EDK23294_1 or EDK24838_1 or EDK25636_1 (can also be spontaneous)

2. Aldose reductase (methylglyoxal), EC 1.1.1.-
   H+ + Methylglyoxal + NADPH → Acetol + NADP+  (cytosol)
   Genes: EDK23267_1

3. Lactoylglutathione lyase, EC 4.4.1.5
   Reduced glutathione + Methylglyoxal → (R)-S-Lactoylglutathione  (cytosol)
   Genes: EDK25408_1